One subsystem of AGORA2 Bacteroides ovatus ATCC 8483, a genome-scale metabolic model of Bacteroides ovatus ATCC 8483, version 2.01: 17 reactions and 21 genes.

1. aconitase (half-reaction A, Citrate hydro-lyase), EC 4.2.1.3
   Citrate <=> cis-Aconitate + H2O  (cytosol)
   Genes: 411476.11.peg.2787

2. aconitase (half-reaction B, Isocitrate hydro-lyase), EC 4.2.1.3
   cis-Aconitate + H2O <=> Isocitrate  (cytosol)
   Genes: 411476.11.peg.2787

3. Isocitrate Dehydrogenase (NADP), EC 1.1.1.42
   Isocitrate + NADP+ => 2-Oxoglutarate + CO2 + NADPH  (cytosol)
   Genes: 411476.11.2788_7.peg

4. 2-oxoglutarate synthase (rev), EC 1.2.7.3
   CO2 + Reduced ferredoxin + Succinyl-CoA <=> 2-Oxoglutarate + CoA + Oxidized ferredoxin + H+  (cytosol)
   Genes: 411476.11.1546_17.peg or 411476.11.1547_15.peg or 411476.11.1548_14.peg or 411476.11.794_14.peg or 411476.11.795_15.peg

5. Oxaloacetate synthase, reversible, EC 2.3.3.1, 2.3.3.3, 4.1.3.7
   Citrate + CoA + H+ <=> Acetyl-CoA + H2O + Oxaloacetate  (cytosol)
   Genes: 411476.11.2789.peg

6. Malate Dehydrogenase, EC 1.1.1.299, 1.1.1.37
   L-malate + NAD+ <=> H+ + NADH + Oxaloacetate  (cytosol)
   Genes: 411476.11.1390_38.peg or 411476.11.554_38.peg

7. phosphoenolpyruvate carboxykinase, EC 4.1.1.49
   ATP + Oxaloacetate <=> ADP + CO2 + Phosphoenolpyruvate  (cytosol)
   Genes: 411476.11.peg.731

8. pyruvate carboxylase, EC 6.4.1.1
   ATP + Bicarbonate + Pyruvate => ADP + H+ + Oxaloacetate + phosphate  (cytosol)
   Genes: 411476.11.peg.2262

9. succinate dehyrdogenase, EC 1.3.99.1
   FADH2 + Ubiquinone-8 <=> FAD + Ubiquinol-8  (cytosol)
   Genes: 411476.11.peg.2247 and 411476.11.peg.2248

10. fumarate reductase, EC 1.3.99.1
   Fumarate + Menaquinol 8 => Menaquinone 8 + Succinate  (cytosol)
   Genes: 411476.11.2246_25_32.peg or 411476.11.2247_22.peg or 411476.11.2248_23.peg

11. succinate dehydrogenase (irreversible) (menaquinone8)
   Menaquinone 8 + Succinate => Fumarate + Menaquinol 8  (cytosol)
   Genes: 411476.11.2246_25_32.peg

12. fumarate reductase, EC 1.3.99.1
   2-Demethylmenaquinol 8 + Fumarate => 2-Demethylmenaquinone 8 + Succinate  (cytosol)
   Genes: 411476.11.2246_25_32.peg or 411476.11.2247_22.peg or 411476.11.2248_23.peg

13. succinate dehydrogenase
   FAD + Succinate => FADH2 + Fumarate  (cytosol)

14. fumarate reductase, EC 1.3.99.1
   Fumarate + Ubiquinol-8 => Ubiquinone-8 + Succinate  (cytosol)

15. succinate dehydrogenase (irreversible), EC 1.3.5.2
   Ubiquinone-8 + Succinate => Fumarate + Ubiquinol-8  (cytosol)
   Genes: 411476.11.2246_25_32.peg

16. Fumarase, EC 4.2.1.2
   Fumarate + H2O <=> L-malate  (cytosol)
   Genes: 411476.11.2585_34.peg or 411476.11.702_36.peg

17. succinyl-CoA synthetase (ADP-forming), EC 6.2.1.5
   ATP + CoA + Succinate <=> ADP + phosphate + Succinyl-CoA  (cytosol)
   Genes: 411476.11.260_20.peg or 411476.11.261_21.peg

Subsystem: Citric acid cycle